AGORA2 Staphylococcus xylosus NJ: Fatty acid synthesis
Organism: Staphylococcus xylosus NJ
136 reactions and 22 genes.

reaction | equation | compartment | EC | gene rule | PMID
3-oxoacyl-[acyl-carrier-protein] synthase (n-C12:1) | cis-dec-3-enoyl-[acyl-carrier protein] (n-C10:1) + H+ + Malonyl-[acyl-carrier protein] → 3-oxo-cis-dodec-5-enoyl-[acyl-carrier protein] + acyl carrier protein + CO2 | cytosol | 2.3.1.41 | - | -
3-oxoacyl-[acyl-carrier-protein] synthase (n-C16:1) | H+ + Malonyl-[acyl-carrier protein] + cis-tetradec-7-enoyl-[acyl-carrier protein] (n-C14:1) → 3-oxo-cis-palm-9-eoyl-[acyl-carrier protein] + acyl carrier protein + CO2 | cytosol | 2.3.1.41 | - | -
3-oxoacyl-[acyl-carrier-protein] synthase (n-C18:1) | H+ + cis-hexadec-9-enoyl-[acyl-carrier protein] (n-C16:1) + Malonyl-[acyl-carrier protein] → 3-oxo-cis-vacc-11-enoyl-[acyl-carrier protein] + acyl carrier protein + CO2 | cytosol | 2.3.1.41 | - | -
2-methylpropionyl-ACPmalonyl-[acyl-carrier-protein] C-acyltransferase (decarboxylating) | 2-methylpropionyl-ACP,isobutyryl-ACP + H+ + Malonyl-[acyl-carrier protein] → 4-methyl-3-oxo-pentanoyl-ACP + acyl carrier protein + CO2 | cytosol | 2.3.1.41 | (g.31520.CDS.1607 or g.31520.CDS.666) and (g.31520.CDS.546) | -
4-methyl-3-oxo-pentanoyl-ACPNADP+ oxidoreductase | 4-methyl-3-oxo-pentanoyl-ACP + H+ + NADPH ⇌ 4-methyl-3-hydroxy-pentanoyl-ACP + NADP+ | cytosol | 1.1.1.100 | g.31520.CDS.42 or g.31520.CDS.2497 or g.31520.CDS.1054 or g.31520.CDS.2757 or g.31520.CDS.1753 or g.31520.CDS.2734 or g.31520.CDS.137 or g.31520.CDS.2139 | -
3-methylbutanoyl-ACPmalonyl-[acyl-carrier-protein] C-acyltransferase (decarboxylating) | 3-methylbutanoyl-ACP,isovaleryl-ACP + H+ + Malonyl-[acyl-carrier protein] → 5-methyl-3-oxo-hexanoyl-ACP + acyl carrier protein + CO2 | cytosol | 2.3.1.41 | (g.31520.CDS.1607 or g.31520.CDS.666) and (g.31520.CDS.546) | -
5-methyl-3-oxo-hexanoyl-ACPNADP+ oxidoreductase | 5-methyl-3-oxo-hexanoyl-ACP + H+ + NADPH ⇌ 5-methyl-3-hydroxy-hexanoyl-ACP + NADP+ | cytosol | 1.1.1.100 | g.31520.CDS.137 or g.31520.CDS.2139 or g.31520.CDS.2757 or g.31520.CDS.1753 or g.31520.CDS.2734 or g.31520.CDS.2497 or g.31520.CDS.1054 or g.31520.CDS.42 | -
5-methyl-3-hydroxy-hexanoyl-ACP hydro-lyase | 5-methyl-3-hydroxy-hexanoyl-ACP → 5-methyl-trans-hex-2-enoyl-ACP + H2O | cytosol | 4.2.1.59 | - | -
5-methyl-trans-hex-2-enoyl-ACPNAD+ oxidoreductase (A-specific) | 5-methyl-trans-hex-2-enoyl-ACP + H+ + NADH → 5-methyl-hexanoyl-ACP + NAD+ | cytosol | 1.3.1.9 | g.31520.CDS.588 | -
5-methyl-hexanoyl-ACPmalonyl-[acyl-carrier-protein] C-acyltransferase (decarboxylating) | 5-methyl-hexanoyl-ACP + H+ + Malonyl-[acyl-carrier protein] → 7-methyl-3-oxo-octanoyl-ACP + acyl carrier protein + CO2 | cytosol | 2.3.1.41 | (g.31520.CDS.546) and (g.31520.CDS.666 or g.31520.CDS.1607) | -
7-methyl-3-oxo-octanoyl-ACPNADP+ oxidoreductase | 7-methyl-3-oxo-octanoyl-ACP + H+ + NADPH ⇌ 7-methyl-3-hydroxy-octanoyl-ACP + NADP+ | cytosol | 1.1.1.100 | g.31520.CDS.1054 or g.31520.CDS.2497 or g.31520.CDS.42 or g.31520.CDS.2139 or g.31520.CDS.137 or g.31520.CDS.1753 or g.31520.CDS.2734 or g.31520.CDS.2757 | -
7-methyl-3-hydroxy-octanoyl-ACP hydro-lyase | 7-methyl-3-hydroxy-octanoyl-ACP → 7-methyl-trans-oct-2-enoyl-ACP + H2O | cytosol | 4.2.1.59 | - | -
7-methyl-trans-oct-2-enoyl-ACPNAD+ oxidoreductase (A-specific) | 7-methyl-trans-oct-2-enoyl-ACP + H+ + NADH → 7-methyl-octanoyl-ACP + NAD+ | cytosol | 1.3.1.9 | g.31520.CDS.588 | -
7-methyl-octanoyl-ACPmalonyl-[acyl-carrier-protein] C-acyltransferase (decarboxylating) | 7-methyl-octanoyl-ACP + H+ + Malonyl-[acyl-carrier protein] → 9-methyl-3-oxo-decanoyl-ACP + acyl carrier protein + CO2 | cytosol | 2.3.1.41 | (g.31520.CDS.546) and (g.31520.CDS.666 or g.31520.CDS.1607) | -
9-methyl-3-oxo-decanoyl-ACPNADP+ oxidoreductase | 9-methyl-3-oxo-decanoyl-ACP + H+ + NADPH ⇌ 9-methyl-3-hydroxy-decanoyl-ACP + NADP+ | cytosol | 1.1.1.100 | g.31520.CDS.42 or g.31520.CDS.2497 or g.31520.CDS.1054 or g.31520.CDS.2757 or g.31520.CDS.1753 or g.31520.CDS.2734 or g.31520.CDS.137 or g.31520.CDS.2139 | -
9-methyl-3-hydroxy-decanoyl-ACP hydro-lyase | 9-methyl-3-hydroxy-decanoyl-ACP → 9-methyl-trans-dec-2-enoyl-ACP + H2O | cytosol | 4.2.1.59 | - | -
9-methyl-trans-dec-2-enoyl-ACPNAD+ oxidoreductase (A-specific) | 9-methyl-trans-dec-2-enoyl-ACP + H+ + NADH → 9-methyl-decanoyl-ACP + NAD+ | cytosol | 1.3.1.9 | g.31520.CDS.588 | -
9-methyl-decanoyl-ACPmalonyl-[acyl-carrier-protein] C-acyltransferase (decarboxylating) | 9-methyl-decanoyl-ACP + H+ + Malonyl-[acyl-carrier protein] → 11-methyl-3-oxo-dodecanoyl-ACP + acyl carrier protein + CO2 | cytosol | 2.3.1.41 | (g.31520.CDS.546) and (g.31520.CDS.1607 or g.31520.CDS.666) | -
11-methyl-3-oxo-dodecanoyl-ACPNADP+ oxidoreductase | 11-methyl-3-oxo-dodecanoyl-ACP + H+ + NADPH ⇌ 11-methyl-3-hydroxy-dodecanoyl-ACP + NADP+ | cytosol | 1.1.1.100 | g.31520.CDS.2139 or g.31520.CDS.137 or g.31520.CDS.1753 or g.31520.CDS.2734 or g.31520.CDS.2757 or g.31520.CDS.1054 or g.31520.CDS.2497 or g.31520.CDS.42 | -
11-methyl-3-hydroxy-dodecanoyl-ACP hydro-lyase | 11-methyl-3-hydroxy-dodecanoyl-ACP → 11-methyl-trans-dodec-2-enoyl-ACP + H2O | cytosol | 4.2.1.59 | - | -
11-methyl-trans-dodec-2-enoyl-ACPNAD+ oxidoreductase (A-specific) | 11-methyl-trans-dodec-2-enoyl-ACP + H+ + NADH → 11-methyl-dodecanoyl-ACP + NAD+ | cytosol | 1.3.1.9 | g.31520.CDS.588 | -
11-methyl-dodecanoyl-ACPmalonyl-[acyl-carrier-protein] C-acyltransferase (decarboxylating) | 11-methyl-dodecanoyl-ACP + H+ + Malonyl-[acyl-carrier protein] → 13-methyl-3-oxo-tetra-decanoyl-ACP + acyl carrier protein + CO2 | cytosol | 2.3.1.41 | (g.31520.CDS.546) and (g.31520.CDS.666 or g.31520.CDS.1607) | -
13-methyl-3-oxo-tetra-decanoyl-ACPNADP+ oxidoreductase | 13-methyl-3-oxo-tetra-decanoyl-ACP + H+ + NADPH ⇌ 13-methyl-3-hydroxy-tetra-decanoyl-ACP + NADP+ | cytosol | 1.1.1.100 | g.31520.CDS.42 or g.31520.CDS.2497 or g.31520.CDS.1054 or g.31520.CDS.2757 or g.31520.CDS.1753 or g.31520.CDS.2734 or g.31520.CDS.137 or g.31520.CDS.2139 | -
13-methyl-3-hydroxy-tetra-decanoyl-ACP hydro-lyase | 13-methyl-3-hydroxy-tetra-decanoyl-ACP → 13-methyl-trans-tetra-dec-2-enoyl-ACP + H2O | cytosol | 4.2.1.59 | - | -
13-methyl-trans-tetra-dec-2-enoyl-ACPNAD+ oxidoreductase (A-specific) | 13-methyl-trans-tetra-dec-2-enoyl-ACP + H+ + NADH → 13-methyl-tetra-decanoyl-ACP + NAD+ | cytosol | 1.3.1.9 | g.31520.CDS.588 | -
13-methyl-tetra-decanoyl-ACPmalonyl-[acyl-carrier-protein] C-acyltransferase (decarboxylating) | 13-methyl-tetra-decanoyl-ACP + H+ + Malonyl-[acyl-carrier protein] → 15-methyl-3-oxo-hexa-decanoyl-ACP + acyl carrier protein + CO2 | cytosol | 2.3.1.41 | (g.31520.CDS.546) and (g.31520.CDS.666 or g.31520.CDS.1607) | -
15-methyl-3-oxo-hexa-decanoyl-ACPNADP+ oxidoreductase | 15-methyl-3-oxo-hexa-decanoyl-ACP + H+ + NADPH ⇌ 15-methyl-3-hydroxy-hexa-decanoyl-ACP + NADP+ | cytosol | 1.1.1.100 | g.31520.CDS.42 or g.31520.CDS.2497 or g.31520.CDS.1054 or g.31520.CDS.2757 or g.31520.CDS.2734 or g.31520.CDS.1753 or g.31520.CDS.137 or g.31520.CDS.2139 | -
15-methyl-3-hydroxy-hexa-decanoyl-ACP hydro-lyase | 15-methyl-3-hydroxy-hexa-decanoyl-ACP → 15-methyl-trans-hexa-dec-2-enoyl-ACP + H2O | cytosol | 4.2.1.59 | - | -
15-methyl-trans-hexa-dec-2-enoyl-ACPNAD+ oxidoreductase (A-specific) | 15-methyl-trans-hexa-dec-2-enoyl-ACP + H+ + NADH → 15-methyl-hexa-decanoyl-ACP + NAD+ | cytosol | 1.3.1.9 | g.31520.CDS.588 | -
4-methyl-3-oxo-hexanoyl-ACPmalonyl-[acyl-carrier-protein] C-acyltransferase (decarboxylating) | 2-methylbutanoyl-ACP,2-methylbutyryl-ACP + H+ + Malonyl-[acyl-carrier protein] → 4-methyl-3-oxo-hexanoyl-ACP + acyl carrier protein + CO2 | cytosol | 2.3.1.41 | (g.31520.CDS.546) and (g.31520.CDS.666 or g.31520.CDS.1607) | -
4-methyl-3-oxo-hexanoyl-ACPNADP+ oxidoreductase | 4-methyl-3-oxo-hexanoyl-ACP + H+ + NADPH ⇌ 4-methyl-3-hydroxy-hexanoyl-ACP + NADP+ | cytosol | 1.1.1.100 | g.31520.CDS.1054 or g.31520.CDS.2497 or g.31520.CDS.42 or g.31520.CDS.2139 or g.31520.CDS.137 or g.31520.CDS.2734 or g.31520.CDS.1753 or g.31520.CDS.2757 | -
4-methyl-3-hydroxy-hexanoyl-ACP hydro-lyase | 4-methyl-3-hydroxy-hexanoyl-ACP → 4-methyl-trans-hex-2-enoyl-ACP + H2O | cytosol | 4.2.1.59 | - | -
4-methyl-trans-hex-2-enoyl-ACPNAD+ oxidoreductase (A-specific) | 4-methyl-trans-hex-2-enoyl-ACP + H+ + NADH → 4-methyl-hexanoyl-ACP + NAD+ | cytosol | 1.3.1.9 | g.31520.CDS.588 | -
4-methyl-hexanoyl-ACPmalonyl-[acyl-carrier-protein] C-acyltransferase (decarboxylating) | 4-methyl-hexanoyl-ACP + H+ + Malonyl-[acyl-carrier protein] → 6-methyl-3-oxo-octanoyl-ACP + acyl carrier protein + CO2 | cytosol | 2.3.1.41 | (g.31520.CDS.546) and (g.31520.CDS.1607 or g.31520.CDS.666) | -
6-methyl-3-oxo-octanoyl-ACPNADP+ oxidoreductase | 6-methyl-3-oxo-octanoyl-ACP + H+ + NADPH ⇌ 6-methyl-3-hydroxy-octanoyl-ACP + NADP+ | cytosol | 1.1.1.100 | g.31520.CDS.2757 or g.31520.CDS.1753 or g.31520.CDS.2734 or g.31520.CDS.137 or g.31520.CDS.2139 or g.31520.CDS.42 or g.31520.CDS.2497 or g.31520.CDS.1054 | -
6-methyl-3-hydroxy-octanoyl-ACP hydro-lyase | 6-methyl-3-hydroxy-octanoyl-ACP → 6-methyl-trans-oct-2-enoyl-ACP + H2O | cytosol | 4.2.1.59 | - | -
6-methyl-trans-oct-2-enoyl-ACPNAD+ oxidoreductase (A-specific) | 6-methyl-trans-oct-2-enoyl-ACP + H+ + NADH → 6-methyl-octanoyl-ACP + NAD+ | cytosol | 1.3.1.9 | g.31520.CDS.588 | -
6-methyl-octanoyl-ACPmalonyl-[acyl-carrier-protein] C-acyltransferase (decarboxylating) | 6-methyl-octanoyl-ACP + H+ + Malonyl-[acyl-carrier protein] → 8-methyl-3-oxo-decanoyl-ACP + acyl carrier protein + CO2 | cytosol | 2.3.1.41 | (g.31520.CDS.546) and (g.31520.CDS.1607 or g.31520.CDS.666) | -
8-methyl-3-oxo-decanoyl-ACPNADP+ oxidoreductase | 8-methyl-3-oxo-decanoyl-ACP + H+ + NADPH ⇌ 8-methyl-3-hydroxy-decanoyl-ACP + NADP+ | cytosol | 1.1.1.100 | g.31520.CDS.2757 or g.31520.CDS.2734 or g.31520.CDS.1753 or g.31520.CDS.137 or g.31520.CDS.2139 or g.31520.CDS.42 or g.31520.CDS.2497 or g.31520.CDS.1054 | -
8-methyl-3-hydroxy-decanoyl-ACP hydro-lyase | 8-methyl-3-hydroxy-decanoyl-ACP → 8-methyl-trans-dec-2-enoyl-ACP + H2O | cytosol | 4.2.1.59 | - | -
8-methyl-trans-dec-2-enoyl-ACPNAD+ oxidoreductase (A-specific) | 8-methyl-trans-dec-2-enoyl-ACP + H+ + NADH → 8-methyl-decanoyl-ACP + NAD+ | cytosol | 1.3.1.9 | g.31520.CDS.588 | -
8-methyl-decanoyl-ACPmalonyl-[acyl-carrier-protein] C-acyltransferase (decarboxylating) | 8-methyl-decanoyl-ACP + H+ + Malonyl-[acyl-carrier protein] → 10-methyl-3-oxo-dodecanoyl-ACP + acyl carrier protein + CO2 | cytosol | 2.3.1.41 | (g.31520.CDS.1607 or g.31520.CDS.666) and (g.31520.CDS.546) | -
10-methyl-3-oxo-dodecanoyl-ACPNADP+ oxidoreductase | 10-methyl-3-oxo-dodecanoyl-ACP + H+ + NADPH ⇌ 10-methyl-3-hydroxy-dodecanoyl-ACP + NADP+ | cytosol | 1.1.1.100 | g.31520.CDS.1054 or g.31520.CDS.2497 or g.31520.CDS.42 or g.31520.CDS.2139 or g.31520.CDS.137 or g.31520.CDS.1753 or g.31520.CDS.2734 or g.31520.CDS.2757 | -
10-methyl-3-hydroxy-dodecanoyl-ACP hydro-lyase | 10-methyl-3-hydroxy-dodecanoyl-ACP → 10-methyl-trans-dodec-2-enoyl-ACP + H2O | cytosol | 4.2.1.59 | - | -
10-methyl-trans-dodec-2-enoyl-ACPNAD+ oxidoreductase (A-specific) | 10-methyl-trans-dodec-2-enoyl-ACP + H+ + NADH → 10-methyl-dodecanoyl-ACP + NAD+ | cytosol | 1.3.1.9 | g.31520.CDS.588 | -
10-methyl-dodecanoyl-ACPmalonyl-[acyl-carrier-protein] C-acyltransferase (decarboxylating) | 10-methyl-dodecanoyl-ACP + H+ + Malonyl-[acyl-carrier protein] → 12-methyl-3-oxo-tetra-decanoyl-ACP + acyl carrier protein + CO2 | cytosol | 2.3.1.41 | (g.31520.CDS.546) and (g.31520.CDS.1607 or g.31520.CDS.666) | -
12-methyl-3-oxo-tetra-decanoyl-ACPNADP+ oxidoreductase | 12-methyl-3-oxo-tetra-decanoyl-ACP + H+ + NADPH ⇌ 12-methyl-3-hydroxy-tetra-decanoyl-ACP + NADP+ | cytosol | 1.1.1.100 | g.31520.CDS.42 or g.31520.CDS.2497 or g.31520.CDS.1054 or g.31520.CDS.2757 or g.31520.CDS.2734 or g.31520.CDS.1753 or g.31520.CDS.137 or g.31520.CDS.2139 | -
12-methyl-3-hydroxy-tetra-decanoyl-ACP hydro-lyase | 12-methyl-3-hydroxy-tetra-decanoyl-ACP → 12-methyl-trans-tetra-dec-2-enoyl-ACP + H2O | cytosol | 4.2.1.59 | - | -
12-methyl-trans-tetra-dec-2-enoyl-ACPNAD+ oxidoreductase (A-specific) | 12-methyl-trans-tetra-dec-2-enoyl-ACP + H+ + NADH → 12-methyl-tetra-decanoyl-ACP + NAD+ | cytosol | 1.3.1.9 | g.31520.CDS.588 | -
12-methyl-tetra-decanoyl-ACPmalonyl-[acyl-carrier-protein] C-acyltransferase (decarboxylating) | 12-methyl-tetra-decanoyl-ACP + H+ + Malonyl-[acyl-carrier protein] → 14-methyl-3-oxo-hexa-decanoyl-ACP + acyl carrier protein + CO2 | cytosol | 2.3.1.41 | (g.31520.CDS.666 or g.31520.CDS.1607) and (g.31520.CDS.546) | -
14-methyl-3-oxo-hexa-decanoyl-ACPNADP+ oxidoreductase | 14-methyl-3-oxo-hexa-decanoyl-ACP + H+ + NADPH ⇌ 14-methyl-3-hydroxy-hexa-decanoyl-ACP + NADP+ | cytosol | 1.1.1.100 | g.31520.CDS.42 or g.31520.CDS.1054 or g.31520.CDS.2497 or g.31520.CDS.2734 or g.31520.CDS.1753 or g.31520.CDS.2757 or g.31520.CDS.2139 or g.31520.CDS.137 | -
14-methyl-3-hydroxy-hexa-decanoyl-ACP hydro-lyase | 14-methyl-3-hydroxy-hexa-decanoyl-ACP → 14-methyl-trans-hexa-dec-2-enoyl-ACP + H2O | cytosol | 4.2.1.59 | - | -
14-methyl-trans-hexa-dec-2-enoyl-ACPNAD+ oxidoreductase (A-specific) | 14-methyl-trans-hexa-dec-2-enoyl-ACP + H+ + NADH → 14-methyl-hexa-decanoyl-ACP + NAD+ | cytosol | 1.3.1.9 | g.31520.CDS.588 | -
10-methyl-trans-undec-2-enoyl-ACPNAD+ oxidoreductase (A-specific) | 10-methyl-trans-undec-2-enoyl-ACP + H+ + NADH → 10-methyl-undecanoyl-ACP + NAD+ | cytosol | 1.3.1.9 | g.31520.CDS.588 | -
10-methyl-undecanoyl-ACPmalonyl-[acyl-carrier-protein] C-acyltransferase (decarboxylating) | 10-methyl-undecanoyl-ACP + H+ + Malonyl-[acyl-carrier protein] → 12-methyl-3-oxo-tridecanoyl-ACP + acyl carrier protein + CO2 | cytosol | 2.3.1.41 | (g.31520.CDS.546) and (g.31520.CDS.666 or g.31520.CDS.1607) | -
12-methyl-3-oxo-tridecanoyl-ACPNADP+ oxidoreductase | 12-methyl-3-oxo-tridecanoyl-ACP + H+ + NADPH ⇌ 12-methyl-3-hydroxy-tridecanoyl-ACP + NADP+ | cytosol | 1.1.1.100 | g.31520.CDS.42 or g.31520.CDS.2497 or g.31520.CDS.1054 or g.31520.CDS.2757 or g.31520.CDS.2734 or g.31520.CDS.1753 or g.31520.CDS.137 or g.31520.CDS.2139 | -
enoyl-[acyl-carrier-protein] reductase (NADH) (n-C12:1) | H+ + NADH + trans-3-cis-5-dodecenoyl-[acyl-carrier protein] → cis-dodec-5-enoyl-[acyl-carrier protein] (n-C12:1) + NAD+ | cytosol | 1.3.1.9 | - | -
3-oxoacyl-[acyl-carrier-protein] synthase (n-C14:1) | cis-dodec-5-enoyl-[acyl-carrier protein] (n-C12:1) + H+ + Malonyl-[acyl-carrier protein] → 3-oxo-cis-myristol-7-eoyl-[acyl-carrier protein] + acyl carrier protein + CO2 | cytosol | 2.3.1.41 | - | -
12-methyl-trans-tridec-2-enoyl-ACPNAD+ oxidoreductase (A-specific) | 12-methyl-trans-tridec-2-enoyl-ACP + H+ + NADH → 12-methyl-tridecanoyl-ACP + NAD+ | cytosol | 1.3.1.9 | g.31520.CDS.588 | -
12-methyl-tridecanoyl-ACPmalonyl-[acyl-carrier-protein] C-acyltransferase (decarboxylating) | 12-methyl-tridecanoyl-ACP + H+ + Malonyl-[acyl-carrier protein] → 14-methyl-3-oxo-pentadecanoyl-ACP + acyl carrier protein + CO2 | cytosol | 2.3.1.41 | (g.31520.CDS.1607 or g.31520.CDS.666) and (g.31520.CDS.546) | -
14-methyl-3-oxo-pentadecanoyl-ACPNADP+ oxidoreductase | 14-methyl-3-oxo-pentadecanoyl-ACP + H+ + NADPH ⇌ 14-methyl-3-hydroxy-pentadecanoyl-ACP + NADP+ | cytosol | 1.1.1.100 | g.31520.CDS.1054 or g.31520.CDS.2497 or g.31520.CDS.42 or g.31520.CDS.2139 or g.31520.CDS.137 or g.31520.CDS.1753 or g.31520.CDS.2734 or g.31520.CDS.2757 | -
14-methyl-trans-pentadec-2-enoyl-ACPNAD+ oxidoreductase (A-specific) | 14-methyl-trans-pentadec-2-enoyl-ACP + H+ + NADH → 14-methyl-pentadecanoyl-ACP + NAD+ | cytosol | 1.3.1.9 | g.31520.CDS.588 | -
enoyl-[acyl-carrier-protein] reductase (NADH) (n-C16:0) | H+ + NADH + trans-Hexadec-2-enoyl-[acyl-carrier protein] → NAD+ + Palmitoyl-ACP (n-C16:0ACP) | cytosol | 1.3.1.9 | g.31520.CDS.588 | -
3-oxoacyl-[acyl-carrier-protein] synthase (n-C18:0) | H+ + Malonyl-[acyl-carrier protein] + Palmitoyl-ACP (n-C16:0ACP) → 3-Oxooctadecanoyl-[acyl-carrier protein] + acyl carrier protein + CO2 | cytosol | 2.3.1.41 | (g.31520.CDS.546) and (g.31520.CDS.1607 or g.31520.CDS.666) | -
3-oxoacyl-[acyl-carrier-protein] reductase (n-C18:0) | 3-Oxooctadecanoyl-[acyl-carrier protein] + H+ + NADPH ⇌ (R)-3-Hydroxyoctadecanoyl-[acyl-carrier protein] + NADP+ | cytosol | 1.1.1.100 | g.31520.CDS.2497 or g.31520.CDS.1054 or g.31520.CDS.42 or g.31520.CDS.137 or g.31520.CDS.2139 or g.31520.CDS.2757 or g.31520.CDS.2734 or g.31520.CDS.1753 | -
3-hydroxyacyl-[acyl-carrier-protein] dehydratase (n-C18:0) | (R)-3-Hydroxyoctadecanoyl-[acyl-carrier protein] → H2O + trans-octadec-2-enoyl-[acyl-carrier protein] | cytosol | 4.2.1.59 | - | -
enoyl-[acyl-carrier-protein] reductase (NADH) (n-C18:0) | H+ + NADH + trans-octadec-2-enoyl-[acyl-carrier protein] → NAD+ + Octadecanoyl-ACP (n-C18:0ACP) | cytosol | 1.3.1.9 | g.31520.CDS.588 | -
4-methyl-trans-pent-2-enoyl-ACPNAD+ oxidoreductase (A-specific) | 4-methyl-trans-pent-2-enoyl-ACP + H+ + NADH → 4-methyl-pentanoyl-ACP + NAD+ | cytosol | 1.3.1.9 | g.31520.CDS.588 | -
4-methyl-pentanoyl-ACPmalonyl-[acyl-carrier-protein] C-acyltransferase (decarboxylating) | 4-methyl-pentanoyl-ACP + H+ + Malonyl-[acyl-carrier protein] → 6-methyl-3-oxo-heptanoyl-ACP + acyl carrier protein + CO2 | cytosol | 2.3.1.41 | (g.31520.CDS.546) and (g.31520.CDS.666 or g.31520.CDS.1607) | -
6-methyl-3-oxo-heptanoyl-ACPNADP+ oxidoreductase | 6-methyl-3-oxo-heptanoyl-ACP + H+ + NADPH ⇌ 6-methyl-3-hydroxy-heptanoyl-ACP + NADP+ | cytosol | 1.1.1.100 | g.31520.CDS.1753 or g.31520.CDS.2734 or g.31520.CDS.2757 or g.31520.CDS.2139 or g.31520.CDS.137 or g.31520.CDS.42 or g.31520.CDS.1054 or g.31520.CDS.2497 | -
6-methyl-trans-hept-2-enoyl-ACPNAD+ oxidoreductase (A-specific) | 6-methyl-trans-hept-2-enoyl-ACP + H+ + NADH → 6-methyl-heptanoyl-ACP + NAD+ | cytosol | 1.3.1.9 | g.31520.CDS.588 | -
6-methyl-heptanoyl-ACPmalonyl-[acyl-carrier-protein] C-acyltransferase (decarboxylating) | 6-methyl-heptanoyl-ACP + H+ + Malonyl-[acyl-carrier protein] → 8-methyl-3-oxo-nonanoyl-ACP + acyl carrier protein + CO2 | cytosol | 2.3.1.41 | (g.31520.CDS.1607 or g.31520.CDS.666) and (g.31520.CDS.546) | -
8-methyl-3-oxo-nonanoyl-ACPNADP+ oxidoreductase | 8-methyl-3-oxo-nonanoyl-ACP + H+ + NADPH ⇌ 8-methyl-3-hydroxy-nonanoyl-ACP + NADP+ | cytosol | 1.1.1.100 | g.31520.CDS.137 or g.31520.CDS.2139 or g.31520.CDS.2757 or g.31520.CDS.1753 or g.31520.CDS.2734 or g.31520.CDS.2497 or g.31520.CDS.1054 or g.31520.CDS.42 | -
8-methyl-trans-non-2-enoyl-ACPNAD+ oxidoreductase (A-specific) | 8-methyl-trans-non-2-enoyl-ACP + H+ + NADH → 8-methyl-nonanoyl-ACP + NAD+ | cytosol | 1.3.1.9 | g.31520.CDS.588 | -
8-methyl-nonanoyl-ACPmalonyl-[acyl-carrier-protein] C-acyltransferase (decarboxylating) | 8-methyl-nonanoyl-ACP + H+ + Malonyl-[acyl-carrier protein] → 10-methyl-3-oxo-undecanoyl-ACP + acyl carrier protein + CO2 | cytosol | 2.3.1.41 | (g.31520.CDS.666 or g.31520.CDS.1607) and (g.31520.CDS.546) | -
10-methyl-3-oxo-undecanoyl-ACPNADP+ oxidoreductase | 10-methyl-3-oxo-undecanoyl-ACP + H+ + NADPH ⇌ 10-methyl-3-hydroxy-undecanoyl-ACP + NADP+ | cytosol | 1.1.1.100 | g.31520.CDS.2757 or g.31520.CDS.2734 or g.31520.CDS.1753 or g.31520.CDS.137 or g.31520.CDS.2139 or g.31520.CDS.42 or g.31520.CDS.2497 or g.31520.CDS.1054 | -
3-hydroxyacyl-CoA dehydratase (3-hydroxyisobutyryl-CoA) | 2-Methylprop-2-enoyl-CoA + H2O → (S)-3-Hydroxyisobutyryl-CoA | cytosol | 4.2.1.17 | g.31520.CDS.1673 | -
3-hydroxyacyl-CoA ((R)-3-hydroxybutanoyl-CoA) | (R)-3-hydroxybutanoyl-CoA(4-) ⇌ crotonoyl-CoA(4-) + H2O | cytosol | 4.2.1.55 | g.31520.CDS.452 | -
3-hydroxyacyl-CoA dehydratase (3-hydroxybutanoyl-CoA) | (S)-3-hydroxybutanoyl-CoA(4-) ⇌ crotonoyl-CoA(4-) + H2O | cytosol | 4.2.1.17 | g.31520.CDS.1673 | -
2-Methylprop-2-enoyl-CoA (2-Methylbut-2-enoyl-CoA) | 2-methylcrotonoyl-CoA(4-) + H2O ⇌ (2S,3S)-3-hydroxy-2-methylbutanoyl-CoA(4-) | cytosol | 4.2.1.17 | g.31520.CDS.1673 | -
3-hydroxyacyl-CoA dehydrogenase (2-Methylacetoacetyl-CoA) | (2S,3S)-3-hydroxy-2-methylbutanoyl-CoA(4-) + NAD+ ⇌ 2-methylacetoacetyl-CoA(4-) + H+ + NADH | cytosol | 1.1.1.35 | ((g.31520.CDS.763 or g.31520.CDS.1673 or g.31520.CDS.1343 or g.31520.CDS.1179)) or ((g.31520.CDS.1343 or g.31520.CDS.1179 or g.31520.CDS.763 or g.31520.CDS.1673)) | -
fatty-acid--CoA ligase (tetradecanoate) | ATP + CoA + tetradecanoate (n-C14:0) ⇌ AMP + Diphosphate + Tetradecanoyl-CoA (n-C14:0CoA) | cytosol | - | g.31520.CDS.1981 or g.31520.CDS.1067 or g.31520.CDS.1809 or g.31520.CDS.1146 | -
C160 Fatty Acid Activation | ATP + CoA + Hexadecanoate (n-C16:0) → AMP + Palmitoyl-CoA (n-C16:0CoA) + Diphosphate | cytosol | 6.2.1.3 | g.31520.CDS.1981 or g.31520.CDS.1809 or g.31520.CDS.1146 or g.31520.CDS.1067 | -
Fatty-Acid- Coenzyme A Ligase (Hexadecenoate) | ATP + CoA + Hexadecenoate (n-C16:1) ⇌ AMP + Hexadecenoyl-CoA (n-C16:1CoA) + Diphosphate | cytosol | - | g.31520.CDS.1981 or g.31520.CDS.1067 or g.31520.CDS.1146 or g.31520.CDS.1809 | -
C180 Fatty Acid Activation | ATP + CoA + octadecanoate (n-C18:0) → AMP + Diphosphate + Stearoyl-CoA (n-C18:0CoA) | cytosol | 6.2.1.3 | g.31520.CDS.1981 or g.31520.CDS.1146 or g.31520.CDS.1809 or g.31520.CDS.1067 | -
C181 Fatty Acid Activation | ATP + CoA + octadecenoate (n-C18:1) → AMP + Octadecenoyl-CoA (n-C18:1CoA) + Diphosphate | cytosol | 6.2.1.3 | g.31520.CDS.1981 or g.31520.CDS.1809 or g.31520.CDS.1146 or g.31520.CDS.1067 | -
fatty-acid--CoA ligase (ANTEISO15) | ATP + CoA + Fatty acid (Anteiso-C15:0) ⇌ fa4coa,Anteiso-C15:0 CoA Anteisopentadecanoyl-CoA + AMP + Diphosphate | cytosol | 6.2.1.3 | g.31520.CDS.1067 or g.31520.CDS.1146 or g.31520.CDS.1809 or g.31520.CDS.1981 | -
fatty-acid--CoA ligase (ANTEISO17) | ATP + CoA + Fatty acid (Anteiso-C17:0) ⇌ fa12coa,Anteiso-C17:0 CoA Anteisoheptadecanoyl-CoA + AMP + Diphosphate | cytosol | 6.2.1.3 | g.31520.CDS.1981 or g.31520.CDS.1809 or g.31520.CDS.1146 or g.31520.CDS.1067 | -
fatty-acid--CoA ligase (ISO14) | ATP + CoA + Fatty acid (Iso-C14:0) ⇌ AMP + fa1coa,Iso-C14:0 CoA Isotetradecanoyl-CoA + Diphosphate | cytosol | 6.2.1.3 | g.31520.CDS.1981 or g.31520.CDS.1067 or g.31520.CDS.1809 or g.31520.CDS.1146 | -
fatty-acid--CoA ligase (ISO15) | ATP + CoA + Fatty acid (Iso-C15:0) ⇌ AMP + fa3coa,Iso-C15:0 CoA Isopentadecanoyl-CoA + Diphosphate | cytosol | 6.2.1.3 | g.31520.CDS.1981 or g.31520.CDS.1809 or g.31520.CDS.1146 or g.31520.CDS.1067 | -
fatty-acid--CoA ligase (ISO16) | ATP + CoA + Fatty acid (iso-C16:0) ⇌ AMP + fa6coa,Iso-C16:0 CoA Isohexadecanoyl-CoA + Diphosphate | cytosol | 6.2.1.3 | g.31520.CDS.1809 or g.31520.CDS.1146 or g.31520.CDS.1067 or g.31520.CDS.1981 | -
fatty-acid--CoA ligase (ISO17) | ATP + CoA + Fatty acid (Iso-C17:0) ⇌ AMP + fa11coa, Iso-C17:0 CoA Isoheptadecanoyl-CoA + Diphosphate | cytosol | 6.2.1.3 | g.31520.CDS.1809 or g.31520.CDS.1146 or g.31520.CDS.1067 or g.31520.CDS.1981 | -
3-hydroxyacyl-CoA dehydrogenase (acetoacetyl-CoA) | Acetoacetyl-CoA + H+ + NADH ⇌ (S)-3-hydroxybutanoyl-CoA(4-) + NAD+ | cytosol | 1.1.1.35 | ((g.31520.CDS.1673 or g.31520.CDS.763 or g.31520.CDS.1343 or g.31520.CDS.1179)) or ((g.31520.CDS.763 or g.31520.CDS.1673 or g.31520.CDS.1179 or g.31520.CDS.1343)) | -
3-hydroxyacyl-CoA dehydrogenase (3-oxohexanoyl-CoA) | 3-Oxohexanoyl-CoA + H+ + NADH ⇌ (S)-3-Hydroxyhexanoyl-CoA + NAD+ | cytosol | 1.1.1.35 | ((g.31520.CDS.763 or g.31520.CDS.1673 or g.31520.CDS.1343 or g.31520.CDS.1179)) or ((g.31520.CDS.763 or g.31520.CDS.1673 or g.31520.CDS.1343 or g.31520.CDS.1179)) | -
3-hydroxyacyl-CoA dehydrogenase (3-oxooctanoyl-CoA) | 3-Oxooctanoyl-CoA + H+ + NADH ⇌ (S)-3-Hydroxyoctanoyl-CoA + NAD+ | cytosol | 1.1.1.35 | ((g.31520.CDS.1673 or g.31520.CDS.763 or g.31520.CDS.1179 or g.31520.CDS.1343)) or ((g.31520.CDS.1673 or g.31520.CDS.763 or g.31520.CDS.1179 or g.31520.CDS.1343)) | -
3-hydroxyacyl-CoA dehydratase (3-hydroxyoctanoyl-CoA) | (S)-3-Hydroxyoctanoyl-CoA ⇌ H2O + trans-Oct-2-enoyl-CoA | cytosol | 4.2.1.17 | g.31520.CDS.1673 | -
acyl-CoA dehydrogenase (octanoyl-CoA), reversed | H+ + NADH + trans-Oct-2-enoyl-CoA → NAD+ + Octanoyl-CoA (n-C8:0CoA) | cytosol | 1.3.8.7, 1.3.8.8 | g.31520.CDS.403 | -
3-hydroxyacyl-CoA dehydrogenase (3-oxodecanoyl-CoA) | 3-Oxodecanoyl-CoA + H+ + NADH ⇌ (S)-3-Hydroxydecanoyl-CoA + NAD+ | cytosol | 1.1.1.35 | ((g.31520.CDS.1673 or g.31520.CDS.763 or g.31520.CDS.1343 or g.31520.CDS.1179)) or ((g.31520.CDS.1343 or g.31520.CDS.1179 or g.31520.CDS.763 or g.31520.CDS.1673)) | -
3-hydroxyacyl-CoA dehydratase (3-hydroxydecanoyl-CoA) | (S)-3-Hydroxydecanoyl-CoA ⇌ trans-Dec-2-enoyl-CoA + H2O | cytosol | 4.2.1.17 | g.31520.CDS.1673 | -
acyl-CoA dehydrogenase (decanoyl-CoA), reversed | trans-Dec-2-enoyl-CoA + H+ + NADH → Decanoyl-CoA (n-C10:0CoA) + NAD+ | cytosol | 1.3.8.7, 1.3.8.8 | g.31520.CDS.403 | -
3-hydroxyacyl-CoA dehydrogenase (3-oxododecanoyl-CoA) | 3-Oxododecanoyl-CoA + H+ + NADH ⇌ (S)-3-Hydroxydodecanoyl-CoA + NAD+ | cytosol | 1.1.1.35 | ((g.31520.CDS.763 or g.31520.CDS.1673 or g.31520.CDS.1343 or g.31520.CDS.1179)) or ((g.31520.CDS.1343 or g.31520.CDS.1179 or g.31520.CDS.763 or g.31520.CDS.1673)) | -
3-hydroxyacyl-CoA dehydratase (3-hydroxydodecanoyl-CoA) | (S)-3-Hydroxydodecanoyl-CoA ⇌ trans-Dodec-2-enoyl-CoA + H2O | cytosol | 4.2.1.17 | g.31520.CDS.1673 | -
acyl-CoA dehydrogenase (dodecanoyl-CoA), reversed | trans-Dodec-2-enoyl-CoA + H+ + NADH → Dodecanoyl-CoA (n-C12:0CoA) + NAD+ | cytosol | 1.3.8.7, 1.3.8.8 | g.31520.CDS.403 | -
3-hydroxyacyl-CoA dehydrogenase (3-oxotetradecanoyl-CoA) | 3-Oxotetradecanoyl-CoA + H+ + NADH ⇌ (S)-3-Hydroxytetradecanoyl-CoA + NAD+ | cytosol | 1.1.1.35 | ((g.31520.CDS.1343 or g.31520.CDS.1179 or g.31520.CDS.1673 or g.31520.CDS.763)) or ((g.31520.CDS.763 or g.31520.CDS.1673 or g.31520.CDS.1179 or g.31520.CDS.1343)) | -
3-hydroxyacyl-CoA dehydratase (3-hydroxytetradecanoyl-CoA) | (S)-3-Hydroxytetradecanoyl-CoA ⇌ H2O + trans-Tetradec-2-enoyl-CoA | cytosol | 4.2.1.17 | g.31520.CDS.1673 | -
acyl-CoA dehydrogenase (tetradecanoyl-CoA), reversed | H+ + NADH + trans-Tetradec-2-enoyl-CoA → NAD+ + Tetradecanoyl-CoA (n-C14:0CoA) | cytosol | 1.3.8.7, 1.3.8.8 | g.31520.CDS.403 | -
3-hydroxyacyl-CoA dehydrogenase (3-oxohexadecanoyl-CoA) | 3-oxopalmitoyl-CoA(4-) + H+ + NADH ⇌ (S)-3-Hydroxyhexadecanoyl-CoA + NAD+ | cytosol | 1.1.1.35 | ((g.31520.CDS.1673 or g.31520.CDS.763 or g.31520.CDS.1343 or g.31520.CDS.1179)) or ((g.31520.CDS.763 or g.31520.CDS.1673 or g.31520.CDS.1179 or g.31520.CDS.1343)) | -
3-hydroxyacyl-CoA dehydratase (3-hydroxyhexadecanoyl-CoA) | (S)-3-Hydroxyhexadecanoyl-CoA ⇌ H2O + trans-Hexadec-2-enoyl-CoA | cytosol | 4.2.1.17 | g.31520.CDS.1673 | -
acyl-CoA dehydrogenase (hexadecanoyl-CoA), irreversible | H+ + trans-Hexadec-2-enoyl-CoA + NADH → NAD+ + Palmitoyl-CoA (n-C16:0CoA) | cytosol | 1.3.8.7, 1.3.8.8 | g.31520.CDS.403 | -
3-hydroxyadipyl-CoA dehydrogenase (NADH) | (3S)-3-Hydroxyadipyl-CoA + NAD+ → H+ + NADH + 3-Oxoadipyl-CoA | cytosol | 1.1.1.35 | ((g.31520.CDS.1673 or g.31520.CDS.763 or g.31520.CDS.1179 or g.31520.CDS.1343)) or ((g.31520.CDS.763 or g.31520.CDS.1673 or g.31520.CDS.1343 or g.31520.CDS.1179)) | -
beta-ketoacyl-ACP synthase | Acetyl-ACP + H+ + Malonyl-[acyl-carrier protein] → acyl carrier protein + Acetoacetyl-ACP + CO2 | cytosol | 2.3.1.41 | (g.31520.CDS.546) and (g.31520.CDS.1607 or g.31520.CDS.666) | -
3-oxoacyl-[acyl-carrier-protein] reductase (n-C4:0) | Acetoacetyl-ACP + H+ + NADPH ⇌ (3R)-3-Hydroxyacyl-[acyl-carrier protein] + NADP+ | cytosol | 1.1.1.100 | g.31520.CDS.137 or g.31520.CDS.2139 or g.31520.CDS.2757 or g.31520.CDS.2734 or g.31520.CDS.1753 or g.31520.CDS.2497 or g.31520.CDS.1054 or g.31520.CDS.42 | -
3-hydroxyacyl-[acyl-carrier-protein] dehydratase (n-C4:0) | (3R)-3-Hydroxyacyl-[acyl-carrier protein] → But-2-enoyl-[acyl-carrier protein] + H2O | cytosol | 4.2.1.59 | - | -
enoyl-[acyl-carrier-protein] reductase (NADH) (n-C4:0) | But-2-enoyl-[acyl-carrier protein] + H+ + NADH → Butyryl-ACP (n-C4:0ACP) + NAD+ | cytosol | 1.3.1.9 | g.31520.CDS.588 | -
3-oxoacyl-[acyl-carrier-protein] synthase (n-C6:0) | Butyryl-ACP (n-C4:0ACP) + H+ + Malonyl-[acyl-carrier protein] → 3-Oxohexanoyl-[acyl-carrier protein] + acyl carrier protein + CO2 | cytosol | 2.3.1.41 | (g.31520.CDS.1607 or g.31520.CDS.666) and (g.31520.CDS.546) | -
3-oxoacyl-[acyl-carrier-protein] reductase (n-C6:0) | 3-Oxohexanoyl-[acyl-carrier protein] + H+ + NADPH ⇌ (R)-3-Hydroxyhexanoyl-[acyl-carrier protein] + NADP+ | cytosol | 1.1.1.100 | g.31520.CDS.42 or g.31520.CDS.2497 or g.31520.CDS.1054 or g.31520.CDS.2757 or g.31520.CDS.1753 or g.31520.CDS.2734 or g.31520.CDS.137 or g.31520.CDS.2139 | -
3-hydroxyacyl-[acyl-carrier-protein] dehydratase (n-C6:0) | (R)-3-Hydroxyhexanoyl-[acyl-carrier protein] → H2O + trans-Hex-2-enoyl-[acyl-carrier protein] | cytosol | 4.2.1.59 | - | -
enoyl-[acyl-carrier-protein] reductase (NADH) (n-C6:0) | H+ + NADH + trans-Hex-2-enoyl-[acyl-carrier protein] → Hexanoyl-ACP (n-C6:0ACP) + NAD+ | cytosol | 1.3.1.9 | g.31520.CDS.588 | -
3-oxoacyl-[acyl-carrier-protein] synthase (n-C8:0) | H+ + Hexanoyl-ACP (n-C6:0ACP) + Malonyl-[acyl-carrier protein] → 3-Oxooctanoyl-[acyl-carrier protein] + acyl carrier protein + CO2 | cytosol | 2.3.1.41 | (g.31520.CDS.1607 or g.31520.CDS.666) and (g.31520.CDS.546) | -
3-oxoacyl-[acyl-carrier-protein] reductase (n-C8:0) | 3-Oxooctanoyl-[acyl-carrier protein] + H+ + NADPH ⇌ (R)-3-Hydroxyoctanoyl-[acyl-carrier protein] + NADP+ | cytosol | 1.1.1.100 | g.31520.CDS.2757 or g.31520.CDS.1753 or g.31520.CDS.2734 or g.31520.CDS.137 or g.31520.CDS.2139 or g.31520.CDS.42 or g.31520.CDS.2497 or g.31520.CDS.1054 | -
3-hydroxyacyl-[acyl-carrier-protein] dehydratase (n-C8:0) | (R)-3-Hydroxyoctanoyl-[acyl-carrier protein] → H2O + trans-Oct-2-enoyl-[acyl-carrier protein] | cytosol | 4.2.1.59 | - | -
enoyl-[acyl-carrier-protein] reductase (NADH) (n-C8:0) | H+ + NADH + trans-Oct-2-enoyl-[acyl-carrier protein] → NAD+ + Octanoyl-ACP (n-C8:0ACP) | cytosol | 1.3.1.9 | g.31520.CDS.588 | -
3-oxoacyl-[acyl-carrier-protein] synthase (n-C10:0) | H+ + Malonyl-[acyl-carrier protein] + Octanoyl-ACP (n-C8:0ACP) → 3-Oxodecanoyl-[acyl-carrier protein] + acyl carrier protein + CO2 | cytosol | 2.3.1.41 | (g.31520.CDS.546) and (g.31520.CDS.1607 or g.31520.CDS.666) | -
3-oxoacyl-[acyl-carrier-protein] reductase (n-C10:0) | 3-Oxodecanoyl-[acyl-carrier protein] + H+ + NADPH ⇌ (R)-3-Hydroxydecanoyl-[acyl-carrier protein] + NADP+ | cytosol | 1.1.1.100 | g.31520.CDS.1054 or g.31520.CDS.2497 or g.31520.CDS.42 or g.31520.CDS.2139 or g.31520.CDS.137 or g.31520.CDS.2734 or g.31520.CDS.1753 or g.31520.CDS.2757 | -
3-hydroxyacyl-[acyl-carrier-protein] dehydratase (n-C10:0) | (R)-3-Hydroxydecanoyl-[acyl-carrier protein] → H2O + trans-Dec-2-enoyl-[acyl-carrier protein] | cytosol | 4.2.1.59 | - | -
enoyl-[acyl-carrier-protein] reductase (NADH) (n-C10:0) | H+ + NADH + trans-Dec-2-enoyl-[acyl-carrier protein] → Decanoyl-ACP (n-C10:0ACP) + NAD+ | cytosol | 1.3.1.9 | g.31520.CDS.588 | -
3-oxoacyl-[acyl-carrier-protein] synthase (n-C12:0) | Decanoyl-ACP (n-C10:0ACP) + H+ + Malonyl-[acyl-carrier protein] → 3-Oxododecanoyl-[acyl-carrier protein] + acyl carrier protein + CO2 | cytosol | 2.3.1.41 | (g.31520.CDS.546) and (g.31520.CDS.1607 or g.31520.CDS.666) | -
3-oxoacyl-[acyl-carrier-protein] reductase (n-C12:0) | 3-Oxododecanoyl-[acyl-carrier protein] + H+ + NADPH ⇌ (R)-3-Hydroxydodecanoyl-[acyl-carrier protein] + NADP+ | cytosol | 1.1.1.100 | g.31520.CDS.1753 or g.31520.CDS.2734 or g.31520.CDS.2757 or g.31520.CDS.2139 or g.31520.CDS.137 or g.31520.CDS.42 or g.31520.CDS.1054 or g.31520.CDS.2497 | -
3-hydroxyacyl-[acyl-carrier-protein] dehydratase (n-C12:0) | (R)-3-Hydroxydodecanoyl-[acyl-carrier protein] → H2O + trans-Dodec-2-enoyl-[acyl-carrier protein] | cytosol | 4.2.1.59 | - | -
enoyl-[acyl-carrier-protein] reductase (NADH) (n-C12:0) | H+ + NADH + trans-Dodec-2-enoyl-[acyl-carrier protein] → Dodecanoyl-ACP (n-C12:0ACP) + NAD+ | cytosol | 1.3.1.9 | g.31520.CDS.588 | -
3-oxoacyl-[acyl-carrier-protein] synthase (n-C14:0) | Dodecanoyl-ACP (n-C12:0ACP) + H+ + Malonyl-[acyl-carrier protein] → 3-Oxotetradecanoyl-[acyl-carrier protein] + acyl carrier protein + CO2 | cytosol | 2.3.1.41 | (g.31520.CDS.666 or g.31520.CDS.1607) and (g.31520.CDS.546) | -
3-oxoacyl-[acyl-carrier-protein] reductase (n-C14:0) | 3-Oxotetradecanoyl-[acyl-carrier protein] + H+ + NADPH ⇌ (R)-3-Hydroxytetradecanoyl-[acyl-carrier protein] + NADP+ | cytosol | 1.1.1.100 | g.31520.CDS.42 or g.31520.CDS.1054 or g.31520.CDS.2497 or g.31520.CDS.2734 or g.31520.CDS.1753 or g.31520.CDS.2757 or g.31520.CDS.2139 or g.31520.CDS.137 | -
3-hydroxyacyl-[acyl-carrier-protein] dehydratase (n-C14:0) | (R)-3-Hydroxytetradecanoyl-[acyl-carrier protein] → H2O + trans-Tetradec-2-enoyl-[acyl-carrier protein] | cytosol | 4.2.1.59 | - | -
enoyl-[acyl-carrier-protein] reductase (NADH) (n-C14:0) | H+ + NADH + trans-Tetradec-2-enoyl-[acyl-carrier protein] → Myristoyl-ACP (n-C14:0ACP) + NAD+ | cytosol | 1.3.1.9 | g.31520.CDS.588 | -
3-oxoacyl-[acyl-carrier-protein] synthase (n-C16:0) | H+ + Malonyl-[acyl-carrier protein] + Myristoyl-ACP (n-C14:0ACP) → 3-Oxohexadecanoyl-[acyl-carrier protein] + acyl carrier protein + CO2 | cytosol | 2.3.1.41 | (g.31520.CDS.666 or g.31520.CDS.1607) and (g.31520.CDS.546) | -
3-oxoacyl-[acyl-carrier-protein] reductase (n-C16:0) | 3-Oxohexadecanoyl-[acyl-carrier protein] + H+ + NADPH ⇌ R-3-hydroxypalmitoyl-[acyl-carrier protein] + NADP+ | cytosol | 1.1.1.100 | g.31520.CDS.42 or g.31520.CDS.2497 or g.31520.CDS.1054 or g.31520.CDS.2757 or g.31520.CDS.2734 or g.31520.CDS.1753 or g.31520.CDS.137 or g.31520.CDS.2139 | -